Cardiolipin Biosynthesis CL(a-15:0/a-15:0/i-16:0/18:2(9Z,11Z)) (SMP0414153)

Organism: Mus musculus
Category: Metabolite Pathway / Metabolic

Summary
Cardiolipin (CL) is an important component of the inner mitochondrial membrane where it constitutes about 20% of the total lipid composition. It is essential for the optimal function of numerous enzymes that are involved in mitochondrial energy metabolism (Wikipedia). Cardiolipin biosynthesis occurs mainly in the mitochondria, but there also exists an alternative synthesis route for CDP-diacylglycerol that takes place in the endoplasmic reticulum. This second route may supplement this pathway. All membrane-localized enzymes are coloured dark green in the image. First, dihydroxyacetone phosphate (or glycerone phosphate) from glycolysis is used by the cytosolic enzyme glycerol-3-phosphate dehydrogenase [NAD(+)] to synthesize sn-glycerol 3-phosphate. Second, the mitochondrial outer membrane enzyme glycerol-3-phosphate acyltransferase esterifies an acyl-group to the sn-1 position of sn-glycerol 3-phosphate to form 1-acyl-sn-glycerol 3-phosphate (lysophosphatidic acid or LPA). Third, the enzyme 1-acyl-sn-glycerol-3-phosphate acyltransferase converts LPA into phosphatidic acid (PA or 1,2-diacyl-sn-glycerol 3-phosphate) by esterifying an acyl-group to the sn-2 position of the glycerol backbone. PA is then transferred to the inner mitochondrial membrane to continue cardiolipin synthesis. Fourth, magnesium-dependent phosphatidate cytidylyltransferase catalyzes the conversion of PA into CDP-diacylglycerol. Fifth, CDP-diacylglycerol--glycerol-3-phosphate 3-phosphatidyltransferase synthesizes phosphatidylglycerophosphate (PGP). Sixth, phosphatidylglycerophosphatase and protein-tyrosine phosphatase dephosphorylates PGP to form phosphatidylglycerol (PG). Last, cardiolipin synthase catalyzes the synthesis of cardiolipin by transferring a phosphatidyl group from a second CDP-diacylglycerol to PG. It requires a divalent metal cation cofactor.

References
PMID 3027100, PMID 3755721, PMID 3015943, PMID 1721057, PMID 16682971, PMID 16141072